Path2Models BMID000000141421: Reactions with no subsystem
Organism: Bacillus cereus (strain ATCC 10987)
24 reactions and 54 genes.

- AH2 + fumarate(2-) <-> succinate(2-) + an oxidized electron acceptor in the intracellular. succinate:acceptor oxidoreductase (EC 1.3.99.1), encoded by BCE_4643 or BCE_4644 or BCE_4645. KEGG R00412.
- H(+) + succinate(2-) + cystathionine <-> L-cysteine zwitterion + O-succinyl-L-homoserinate(1-) in the intracellular. R02508 (EC 2.5.1.48), encoded by BCE_4336. KEGG R02508.
- H(+) + thioredoxin + trioxidosulfanidosulfate(1-) + O-acetyl-L-serine zwitterion <-> thioredoxin disulfide + acetate + L-cysteine zwitterion + HSO(3)(-) in the intracellular. O3-acetyl-L-serine:thiosulfate 2-amino-2-carboxyethyltransferase (reducing, L-cysteine-forming) (EC 2.5.1.47, 2.5.1.49, 4.2.99.8), encoded by BCE_0066 or BCE_1919 or BCE_4455 or BCE_5535. KEGG R04859.
- citrate <-> acetate + oxaloacetate in the intracellular. citrate oxaloacetate-lyase (forming acetate from the pro-S carboxymethyl group of citrate) (EC 4.1.3.6), encoded by BCE_2376 or BCE_4725. KEGG R00362.
- 2 H2O + formaldehyde <-> methanol + hydrogen peroxide in the intracellular. methanol:hydrogen-peroxide oxidoreductase (EC 1.11.1.21, 1.11.1.6, 1.11.1.7), encoded by BCE_1261 or BCE_3059. KEGG R00602.
- H2O + cystathionine <-> homocysteine zwitterion + NH4(+) + pyruvate in the intracellular. Cystathionine L-homocysteine-lyase (deaminating) (EC 4.4.1.8), encoded by BCE_4337 or BCE_4454 or BCE_5045. KEGG R01285.
- pyruvate + 2-Hydroxyethyl-ThPP <-> H(+) + 2-acetyllactate + Thiamine diphosphate in the intracellular. 2-Acetolactate pyruvate-lyase (carboxylating) (EC 2.2.1.6), encoded by BCE_0956 or BCE_1517 or BCE_1518 or BCE_1934 or BCE_1935. KEGG R03050, R04672.
- CoA + pyruvate + NAD(+) <-> NADH(2-) + CO(2) + acetyl-CoA(4-) in the intracellular. pyruvate:NAD+ 2-oxidoreductase (CoA-acetylating) (EC 1.2.1.-, 1.2.1.51, 1.2.4.1, 1.8.1.4, 2.3.1.12), encoded by BCE_0563 or BCE_2801 or BCE_2802 or BCE_2803 or BCE_2804 or BCE_4018 or BCE_4019 or BCE_4020 or BCE_4021 or BCE_4235. KEGG R00209.
- acetyl-CoA(4-) + Carboxybiotin-carboxyl-carrier protein <-> malonyl-CoA(5-) + Holo-[carboxylase] in the intracellular. Acetyl-CoA:carbon-dioxide ligase (ADP-forming) (EC 6.4.1.2), encoded by BCE_2549 or BCE_2550 or BCE_3533 or BCE_4257 or BCE_4258 or BCE_4731 or BCE_4732. KEGG R04386.
- ATP + bicarbonate + Holo-[carboxylase] <-> Carboxybiotin-carboxyl-carrier protein + ADP + phosphate in the intracellular. biotin-carboxyl-carrier-protein:carbon-dioxide ligase (ADP-forming) (EC 6.3.4.14), encoded by BCE_2549 or BCE_4257 or BCE_2550 or BCE_3533 or BCE_4258 or BCE_4731 or BCE_4732. KEGG R04385.
- H(+) + 3-methyl-2-oxobutanoate + Enzyme N6-(lipoyl)lysine <-> CO(2) + [Dihydrolipoyllysine-residue (2-methylpropanoyl)transferase] S-(2-methylpropanoyl)dihydrolipoyllysine in the intracellular. 3-methyl-2-oxobutanoate:[dihydrolipoyllysine-residue (2-methylpropanoyl)transferase] lipoyllysine 2-oxidoreductase (decarboxylating, acceptor-2-methylpropanoylating) (EC 1.2.4.4), encoded by BCE_4233 or BCE_4234. KEGG R01701.
- H(+) + (S)-3-methyl-2-oxovalerate + Enzyme N6-(lipoyl)lysine <-> CO(2) + [Dihydrolipoyllysine-residue (2-methylpropanoyl)transferase] S-(2-methylbutanoyl)dihydrolipoyllysine in the intracellular. (S)-3-Methyl-2-oxopentanoate:[dihydrolipoyllysine-residue (2-methylpropanoyl)transferase] lipoyllysine 2-oxidoreductase (decarboxylating, acceptor-2-methylpropanoylating) (EC 1.2.4.4), encoded by BCE_4233 or BCE_4234. KEGG R04225.
- H(+) + 4-methyl-2-oxopentanoate + Enzyme N6-(lipoyl)lysine <-> CO(2) + [Dihydrolipoyllysine-residue (2-methylpropanoyl)transferase] S-(3-methylbutanoyl)dihydrolipoyllysine in the intracellular. 4-methyl-2-oxopentanoate:[dihydrolipoyllysine-residue (2-methylpropanoyl)transferase] lipoyllysine 2-oxidoreductase (decarboxylating, acceptor-2-methylpropanoylating) (EC 1.2.4.4), encoded by BCE_4233 or BCE_4234. KEGG R01702.
- CoA + 2-oxoglutarate + NAD(+) <-> NADH(2-) + CO(2) + succinyl-CoA(5-) in the intracellular. 2-Oxoglutarate dehydrogenase complex (EC 1.2.1.52, 1.2.4.2, 1.8.1.4, 2.3.1.61), encoded by BCE_1379 or BCE_1380 or BCE_2801 or BCE_3808 or BCE_3809 or BCE_4018 or BCE_4235. KEGG R08549.
- 2 H(+) + 2-oxoglutarate + Enzyme N6-(lipoyl)lysine <-> CO(2) + [Dihydrolipoyllysine-residue succinyltransferase] S-succinyldihydrolipoyllysine in the intracellular. 2-oxoglutarate:[dihydrolipoyllysine-residue succinyltransferase]-lipoyllysine 2-oxidoreductase (decarboxylating, acceptor-succinylating) (EC 1.2.4.2), encoded by BCE_1379 or BCE_1380 or BCE_2801 or BCE_3808 or BCE_3809 or BCE_4018 or BCE_4235. KEGG R01700.
- H(+) + formate <-> CO(2) + H2 in the intracellular. R09094, encoded by BCE_0655 or BCE_3588. KEGG R09094.
- NAD(+) + (2R,3S)-3-isopropylmalate(2-) <-> NADH(2-) + CO(2) + 4-methyl-2-oxopentanoate in the intracellular. RXN-13158.c (EC 1.1.1.85), encoded by BCE_1521. KEGG R10052.
- H2O + prop-2-ynal + NAD(+) <-> 2 H(+) + NADH(2-) + propynoate in the intracellular. 2-Propyn-1-al:NAD+ oxidoreductase (EC 1.2.1.3), encoded by BCE_1397 or BCE_2860 or BCE_3569. KEGG R02940.
- 3 H(+) + 2 NADH(2-) + L-histidine zwitterion <-> L-histidinol(1+) + H2O + 2 NAD(+) in the intracellular. L-Histidinol:NAD+ oxidoreductase (EC 1.1.1.23), encoded by BCE_1526. KEGG R01158.
- isocitrate(3-) <-> citrate in the intracellular. citrate hydroxymutase (EC 4.2.1.3), encoded by BCE_3635. KEGG R01324.
- (2S)-2-isopropylmalate(2-) <-> (2R,3S)-3-isopropylmalate(2-) in the intracellular. 3-isopropylmalate dehydratase (EC 4.2.1.33), encoded by BCE_1522 or BCE_1523. KEGG R10170.
- glycine + L-tyrosine zwitterion + L-aspartate(1-) + L-lysinium(1+) + L-threonine zwitterion + L-isoleucine zwitterion + L-leucine zwitterion + L-valine zwitterion + L-argininium(1+) + L-asparagine zwitterion + glutamate(1-) + L-glutamine zwitterion + L-proline + L-histidine zwitterion + L-alanine zwitterion + L-serine + L-cysteine zwitterion + L-methionine zwitterion + L-phenylalanine + L-tryptophan zwitterion + AMP + GMP(3-) + CMP + UMP(2-) + dAMP + dGMP(2-) + dCMP(2-) + dTMP + glycogen + ATP -> ADP + phosphate + biomass in the biomass. BIOMASS_REACTION, no gene assigned.
- 2-iminoacetate + C15815 + L-tyrosine zwitterion <-> 4-methyl-5-(2-phosphonatooxyethyl)thiazole(2-) in the intracellular. R07465, encoded by BCE_0802. KEGG R07465.
- 4-methyl-5-(2-phosphonatooxyethyl)thiazole(2-) <-> C15815 + 1-deoxy-D-xylulose 5-phosphate(2-) + L-tyrosine zwitterion in the intracellular. R07464, encoded by BCE_0802. KEGG R07464.

Genes: BCE_4643, BCE_4644, BCE_4645, BCE_2549, BCE_4257, BCE_2550, BCE_3533, BCE_4258, BCE_4731, BCE_4732, BCE_0066, BCE_1919, BCE_4455, BCE_5535, BCE_1397, BCE_2860, BCE_3569, BCE_0956, BCE_1517, BCE_1518, BCE_1934, BCE_1935, BCE_1261, BCE_3059, BCE_0802, BCE_4336, BCE_4337, BCE_4454, BCE_5045, BCE_4233, BCE_4234, BCE_3635, BCE_0563, BCE_2801, BCE_2802, BCE_2803, BCE_2804, BCE_4018, BCE_4019, BCE_4020, BCE_4021, BCE_4235, BCE_1379, BCE_1380, BCE_3808, BCE_3809, BCE_2376, BCE_4725, BCE_0655, BCE_3588, BCE_1521, BCE_1522, BCE_1523, BCE_1526